EMBL GEMs Rubeoparvulum massiliense mt6: Valine, leucine and isoleucine degradation
Organism: Rubeoparvulum massiliense mt6
7 reactions and 9 genes.
The model file names no subsystems; reactions are grouped by the subsystem or pathway that their identifiers have in BiGG, VMH, KEGG or MetaCyc, so a group may be only a fragment of its pathway.

reaction | equation | compartment | EC | gene rule | PMID
ECOAH12: 3-hydroxyacyl-CoA dehydratase (3-hydroxyisobutyryl-CoA) (mitochondria) | H2O + 2-Methylprop-2-enoyl-CoA => (S)-3-Hydroxyisobutyryl-CoA | cytosol | 4.2.1.17 | - | -
ECOAH9ir: 2 Methylprop 2 enoyl CoA  2 Methylbut 2 enoyl CoA | H2O + Trans-2-Methylbut-2-enoyl-CoA <=> (S)-3-Hydroxy-2-methylbutyryl-CoA | cytosol | 4.2.1.17 | WP_048600524.1 or WP_048602599.1 | -
HACD9: 3 hydroxyacyl CoA dehydrogenase  2 Methylacetoacetyl CoA | Nicotinamide adenine dinucleotide + (S)-3-Hydroxy-2-methylbutyryl-CoA <=> H+ + Nicotinamide adenine dinucleotide - reduced + 2-Methyl-3-acetoacetyl-CoA | cytosol | 1.1.1.35 | WP_048601294.1 | -
MACCOAT: 2-Methylacetyl-CoA thiolase | Coenzyme A + 2-Methyl-3-acetoacetyl-CoA => Acetyl-CoA + Propanoyl-CoA | cytosol | 2.3.1.9 | WP_048601293.1 or WP_048601505.1 | -
OIVD1r: 2-oxoisovalerate dehydrogenase (acylating; 4-methyl-2-oxopentaoate) | 4-Methyl-2-oxopentanoate + Coenzyme A + Nicotinamide adenine dinucleotide => CO2 + Nicotinamide adenine dinucleotide - reduced + Isovaleryl-CoA | cytosol | 1.2.1.25 | WP_048602228.1 and WP_048602229.1 and WP_048602231.1 and WP_082147194.1 | -
OIVD2: 2-oxoisovalerate dehydrogenase (acylating; 3-methyl-2-oxobutanoate) | 3-Methyl-2-oxobutanoate + Coenzyme A + Nicotinamide adenine dinucleotide => CO2 + Nicotinamide adenine dinucleotide - reduced + Isobutyryl-CoA | cytosol | 1.2.1.25 | WP_048602228.1 and WP_048602229.1 and WP_048602231.1 and WP_082147194.1 | -
OIVD3: 2-oxoisovalerate dehydrogenase (acylating; 3-methyl-2-oxopentanoate) | (S)-3-Methyl-2-oxopentanoate + Coenzyme A + Nicotinamide adenine dinucleotide => CO2 + Nicotinamide adenine dinucleotide - reduced + 2-Methylbutanoyl-CoA | cytosol | 1.2.1.25 | WP_048602228.1 and WP_048602229.1 and WP_048602231.1 and WP_082147194.1 | -